One subsystem of Path2Models BMID000000140236, a genome-scale metabolic model of Azospira oryzae (strain ATCC BAA-33 / DSM 13638 / PS): 10 reactions and 21 genes.
The model assigns no subsystems; reactions are grouped by the KEGG pathway of their KEGG reaction, so a group may be only a fragment of its pathway. Arrows are two-way because the pipeline did not curate directions.

1. (S)-3-Hydroxybutanoyl-CoA hydro-lyase, EC 4.2.1.-, 4.2.1.116, 4.2.1.17, 4.2.1.55
   H2O + crotonoyl-CoA(4-) <=> (S)-3-hydroxybutanoyl-CoA(4-)  (intracellular)
   Genes: Dsui_0323 or Dsui_1378 or MetaCyc_GHAS_502_MONOMER or MetaCyc_GHAS_521_MONOMER or MetaCyc_GHAS_981_MONOMER or MetaCyc_GHAS_1378_MONOMER or MetaCyc_GHAS_2041_MONOMER or MetaCyc_GHAS_2806_MONOMER or MetaCyc_GHAS_3388_MONOMER

2. (S)-3-Hydroxybutanoyl-CoA:NAD+ oxidoreductase, EC 1.1.1.157, 1.1.1.211, 1.1.1.35
   H(+) + NADH(2-) + acetoacetyl-CoA(4-) <=> (S)-3-hydroxybutanoyl-CoA(4-) + NAD(+)  (intracellular)
   Genes: Dsui_0318 or Dsui_0323 or Dsui_2330

3. 4-Trimethylammoniobutanal:NAD+ 1-oxidoreductase, EC 1.2.1.3, 1.2.1.47
   H2O + NAD(+) + 4-trimethylammoniobutanal <=> 2 H(+) + NADH(2-) + 4-(trimethylammonio)butanoate  (intracellular)
   Genes: Dsui_1464

4. Butanoyl-CoA:(acceptor) 2,3-oxidoreductase, EC 1.3.1.44, 1.3.8.1, 1.3.99.2
   H(+) + NADH(2-) + crotonoyl-CoA(4-) <=> butanoyl-CoA + NAD(+)  (intracellular)
   Genes: Dsui_0326

5. Acetyl-CoA:acetyl-CoA C-acetyltransferase, EC 2.3.1.16, 2.3.1.9
   CoA + acetoacetyl-CoA(4-) <=> 2 acetyl-CoA(4-)  (intracellular)
   Genes: Dsui_0325 or Dsui_0976 or Dsui_3239

6. D-Lysine:2-oxocarboxylate aminotransferase, EC 2.6.1.21
   a 2-oxocarboxylate + D-lysinium(1+) <=> a D-amino acid + 6-amino-2-oxohexanoic acid zwitterion  (intracellular)
   Genes: Dsui_0900

7. 2-Oxoadipate:lipoamde 2-oxidoreductase(decarboxylating and acceptor-succinylating), EC 1.2.4.2
   2 H(+) + 2-oxoadipate(2-) + Enzyme N6-(lipoyl)lysine <=> CO(2) + [Dihydrolipoyllysine-residue succinyltransferase] S-glutaryldihydrolipoyllysine  (intracellular)
   Genes: Dsui_2217

8. Glutaryl-CoA:dihydrolipoamide S-succinyltransferase, EC 2.3.1.61
   dihydrolipoylprotein + glutaryl-CoA(5-) <=> CoA + [Dihydrolipoyllysine-residue succinyltransferase] S-glutaryldihydrolipoyllysine  (intracellular)
   Genes: Dsui_2218

9. Glutaryl-CoA:(acceptor) 2,3-oxidoreductase (decarboxylating), EC 1.3.8.6, 1.3.99.7
   CO(2) + crotonoyl-CoA(4-) + a reduced electron-transfer flavoprotein <=> Electron-transferring flavoprotein + glutaryl-CoA(5-)  (intracellular)
   Genes: Dsui_3369

10. L-lysine carboxy-lyase (cadaverine-forming), EC 4.1.1.18
   H(+) + L-lysinium(1+) <=> CO(2) + cadaverine  (intracellular)
   Genes: MetaCyc_GHAS_1245_MONOMER

Genes: Dsui_0318, Dsui_0323, Dsui_2330, Dsui_1378, MetaCyc_GHAS_502_MONOMER, MetaCyc_GHAS_521_MONOMER, MetaCyc_GHAS_981_MONOMER, MetaCyc_GHAS_1378_MONOMER, MetaCyc_GHAS_2041_MONOMER, MetaCyc_GHAS_2806_MONOMER, MetaCyc_GHAS_3388_MONOMER, Dsui_0325, Dsui_0976, Dsui_3239, Dsui_0900, Dsui_2217, Dsui_3369, Dsui_1464, Dsui_2218, Dsui_0326, MetaCyc_GHAS_1245_MONOMER

Subsystem: Lysine degradation